glycogen degradation I in an organism or community that the file does not name
Subsystem of BF (cumbof/muODE), a genome-scale metabolic model of an organism or community that the file does not name. It holds 50 reactions and 6 genes.

reaction | equation | compartment | EC | gene rule | PMID
sucrose glucohydrolase | H2O + Sucrose -> D-Glucose + D-Fructose | cytosol | 3.2.1.26, 3.2.1.48 | CR626927_1_3107 or CR626927_1_3453 or CR626927_1_4253 | -
ATP:D-glucose 6-phosphotransferase | ATP + D-Glucose -> H+ + ADP + D-glucose-6-phosphate | cytosol | 2.7.1.1, 2.7.1.2 | CR626927_1_484 | -
alpha-D-Glucose 1-phosphate 1,6-phosphomutase | Glucose-1-phosphate <-> D-glucose-6-phosphate | cytosol | 5.4.2.2 | CR626927_1_1327 | -
ITP:D-glucose 6-phosphotransferase | D-Glucose + ITP -> H+ + D-glucose-6-phosphate + IDP | cytosol | 2.7.1.1, 2.7.1.2 | CR626927_1_484 | -
dATP:D-glucose 6-phosphotransferase | D-Glucose + dATP -> H+ + D-glucose-6-phosphate + dADP | cytosol | 2.7.1.1, 2.7.1.2 | CR626927_1_484 | -
Amylomaltase (maltotriose) | Maltose + Amylotriose <-> D-Glucose + Maltotetraose | cytosol | 3.2.1.33, 2.4.1.25 | - | -
Amylomaltase (maltotetraose) | Maltose + Maltotetraose <-> D-Glucose + Maltopentaose | cytosol | 3.2.1.33, 2.4.1.25 | - | -
Amylomaltase (maltopentaose) | Maltose + Maltopentaose <-> D-Glucose + Maltohexaose | cytosol | 3.2.1.33, 2.4.1.25 | - | -
Amylomaltase (maltohexaose) | Maltose + Maltohexaose <-> D-Glucose + Maltoheptaose | cytosol | 3.2.1.33, 2.4.1.25 | - | -
ATP:D-fructose 6-phosphotransferase | ATP + D-Fructose -> H+ + ADP + D-fructose-6-phosphate | cytosol | 2.7.1.1, 2.7.1.2 | CR626927_1_484 | -
ITP:D-fructose 6-phosphotransferase | D-Fructose + ITP -> H+ + IDP + D-fructose-6-phosphate | cytosol | 2.7.1.1, 2.7.1.2 | CR626927_1_484 | -
dATP:D-fructose 6-phosphotransferase | D-Fructose + dATP -> H+ + D-fructose-6-phosphate + dADP | cytosol | 2.7.1.1, 2.7.1.2 | CR626927_1_484 | -
ATP:D-fructose 6-phosphotransferase | ATP + D-Fructose -> H+ + ADP + 6-O-phosphonato-beta-D-fructofuranose | cytosol | 2.7.1.1, 2.7.1.2 | CR626927_1_484 | -
ITP:D-fructose 6-phosphotransferase | D-Fructose + ITP -> H+ + IDP + 6-O-phosphonato-beta-D-fructofuranose | cytosol | 2.7.1.1, 2.7.1.2 | CR626927_1_484 | -
dATP:D-fructose 6-phosphotransferase | D-Fructose + dATP -> H+ + dADP + 6-O-phosphonato-beta-D-fructofuranose | cytosol | 2.7.1.1, 2.7.1.2 | CR626927_1_484 | -
D-Ribose 1,5-phosphomutase | Ribose 1-phosphate <-> ribose-5-phosphate | cytosol | 5.4.2.2 | CR626927_1_1327 | -
ATP:D-mannose 6-phosphotransferase | ATP + D-Mannose -> H+ + ADP + D-mannose-6-phosphate | cytosol | 2.7.1.1, 2.7.1.2 | CR626927_1_484 | -
ITP:D-mannose 6-phosphotransferase | ITP + D-Mannose -> H+ + IDP + D-mannose-6-phosphate | cytosol | 2.7.1.1, 2.7.1.2 | CR626927_1_484 | -
dATP:D-mannose 6-phosphotransferase | dATP + D-Mannose -> H+ + D-mannose-6-phosphate + dADP | cytosol | 2.7.1.1, 2.7.1.2 | CR626927_1_484 | -
ATP:beta-D-glucose 6-phosphotransferase | beta-D-Glucose + ATP -> H+ + ADP + beta-D-Glucose 6-phosphate | cytosol | 2.7.1.1, 2.7.1.2 | CR626927_1_484 | -
alpha-D-glucose 1,6-phosphomutase | Glucose-1-phosphate <-> beta-D-Glucose 6-phosphate | cytosol | 5.4.2.2 | CR626927_1_1327 | -
ATP:D-glucosamine 6-phosphotransferase | ATP + GLUM -> H+ + ADP + D-Glucosamine phosphate | cytosol | 2.7.1.1, 2.7.1.2 | CR626927_1_484 | -
ITP:D-glucosamine 6-phosphotransferase | ITP + GLUM -> H+ + IDP + D-Glucosamine phosphate | cytosol | 2.7.1.1, 2.7.1.2 | CR626927_1_484 | -
dATP:D-glucosamine 6-phosphotransferase | dATP + GLUM -> H+ + D-Glucosamine phosphate + dADP | cytosol | 2.7.1.1, 2.7.1.2 | CR626927_1_484 | -
ATP:D-hexose 6-phosphotransferase | ATP + D-Hexose -> ADP + D-Hexose 6-phosphate | cytosol | 2.7.1.1, 2.7.1.2 | CR626927_1_484 | -
ITP:D-hexose 6-phosphotransferase | ITP + D-Hexose -> IDP + D-Hexose 6-phosphate | cytosol | 2.7.1.1, 2.7.1.2 | CR626927_1_484 | -
dATP:D-hexose 6-phosphotransferase | dATP + D-Hexose -> dADP + D-Hexose 6-phosphate | cytosol | 2.7.1.1, 2.7.1.2 | CR626927_1_484 | -
ATP:D-hexose 6-phosphotransferase | ATP + Sorbitol -> H+ + ADP + Sorbitol 6-phosphate | cytosol | 2.7.1.1, 2.7.1.2 | CR626927_1_484 | -
ITP:D-hexose 6-phosphotransferase | ITP + Sorbitol -> H+ + IDP + Sorbitol 6-phosphate | cytosol | 2.7.1.1, 2.7.1.2 | CR626927_1_484 | -
dATP:D-hexose 6-phosphotransferase | dATP + Sorbitol -> H+ + dADP + Sorbitol 6-phosphate | cytosol | 2.7.1.1, 2.7.1.2 | CR626927_1_484 | -
alpha-D-Hexose 1-phosphate 1,6-phosphomutase | alpha-D-Hexose 1-phosphate <-> alpha-D-Hexose 6-phosphate | cytosol | 5.4.2.2 | CR626927_1_1327 | -
1,4-alpha-D-Glucan:orthophosphate alpha-D-glucosyltransferase | Phosphate + Starch -> Glucose-1-phosphate + Amylose | cytosol | 2.4.1.1 | CR626927_1_2677 | -
glycogen phosphorylase | Phosphate + branching glycogen <-> Glucose-1-phosphate + glycogen(n-1)branch | cytosol | 2.4.1.1 | CR626927_1_2677 | -
ITP:D-glucose 6-phosphotransferase | ITP + ALPHA-D-GLUCOSE -> H+ + IDP + 6-O-phosphonato-alpha-D-glucopyranose | cytosol | 2.7.1.1, 2.7.1.2 | CR626927_1_484 | -
ITP:D-glucose 6-phosphotransferase | beta-D-Glucose + ITP -> H+ + IDP + beta-D-Glucose 6-phosphate | cytosol | 2.7.1.1, 2.7.1.2 | CR626927_1_484 | -
D-Ribose 1,5-phosphomutase | Ribose 1-phosphate <-> alpha-D-Ribose 5-phosphate | cytosol | 5.4.2.2 | CR626927_1_1327 | -
dATP:D-glucose 6-phosphotransferase | dATP + ALPHA-D-GLUCOSE -> H+ + dADP + 6-O-phosphonato-alpha-D-glucopyranose | cytosol | 2.7.1.1, 2.7.1.2 | CR626927_1_484 | -
dATP:D-glucose 6-phosphotransferase | beta-D-Glucose + dATP -> H+ + dADP + beta-D-Glucose 6-phosphate | cytosol | 2.7.1.1, 2.7.1.2 | CR626927_1_484 | -
ATP:D-mannose 6-phosphotransferase | ATP + ALPHA-D-MANNOSE -> H+ + ADP + D-mannose-6-phosphate | cytosol | 2.7.1.1, 2.7.1.2 | CR626927_1_484 | -
ATP:D-mannose 6-phosphotransferase | ATP + beta-D-Mannose -> H+ + ADP + D-mannose-6-phosphate | cytosol | 2.7.1.1, 2.7.1.2 | CR626927_1_484 | -
ITP:D-mannose 6-phosphotransferase | ITP + ALPHA-D-MANNOSE -> H+ + IDP + D-mannose-6-phosphate | cytosol | 2.7.1.1, 2.7.1.2 | CR626927_1_484 | -
ITP:D-mannose 6-phosphotransferase | ITP + beta-D-Mannose -> H+ + IDP + D-mannose-6-phosphate | cytosol | 2.7.1.1, 2.7.1.2 | CR626927_1_484 | -
dATP:D-mannose 6-phosphotransferase | dATP + ALPHA-D-MANNOSE -> H+ + D-mannose-6-phosphate + dADP | cytosol | 2.7.1.1, 2.7.1.2 | CR626927_1_484 | -
dATP:D-mannose 6-phosphotransferase | dATP + beta-D-Mannose -> H+ + D-mannose-6-phosphate + dADP | cytosol | 2.7.1.1, 2.7.1.2 | CR626927_1_484 | -
ATP:alpha-D-glucose 6-phosphotransferase | ATP + ALPHA-D-GLUCOSE -> H+ + ADP + 6-O-phosphonato-alpha-D-glucopyranose | cytosol | 2.7.1.1, 2.7.1.2 | CR626927_1_484 | -
ATP:D-glucosamine 6-phosphotransferase | ATP + beta-D-Glucosamine -> H+ + ADP + D-Glucosamine phosphate | cytosol | 2.7.1.1, 2.7.1.2 | CR626927_1_484 | -
ITP:D-glucosamine 6-phosphotransferase | ITP + beta-D-Glucosamine -> H+ + IDP + D-Glucosamine phosphate | cytosol | 2.7.1.1, 2.7.1.2 | CR626927_1_484 | -
dATP:D-glucosamine 6-phosphotransferase | dATP + beta-D-Glucosamine -> H+ + D-Glucosamine phosphate + dADP | cytosol | 2.7.1.1, 2.7.1.2 | CR626927_1_484 | -
ATP:D-fructose 6-phosphotransferase | ATP + FRUCTOSE -> H+ + ADP + 6-O-phosphonato-beta-D-fructofuranose | cytosol | 2.7.1.1, 2.7.1.2 | CR626927_1_484 | -
R06185 | Phosphate + Dextrin -> Glucose-1-phosphate + Amylose | cytosol | 2.4.1.1 | CR626927_1_2677 | -